De Novo Triacylglycerol Biosynthesis TG(20:0/8:0/a-13:0) (SMP0033908, PW034810)

Organism: Homo sapiens
Category: Metabolic

Reactions and transport:
1. NADH + Dihydroxyacetone phosphate + Hydrogen Ion => NAD + Glycerol 3-phosphate; catalysed by Glycerol-3-phosphate dehydrogenase [NAD(+)], cytoplasmic (GPD1)
2. Eicosanoyl-CoA + Glycerol 3-phosphate => Coenzyme A + LPA(20:0/0:0); catalysed by Glycerol-3-phosphate acyltransferase 1, mitochondrial (GPAM)
3. LPA(20:0/0:0) + Octanoyl-CoA => Coenzyme A + PA(20:0/8:0); catalysed by 1-acyl-sn-glycerol-3-phosphate acyltransferase alpha (AGPAT1)
4. Water + PA(20:0/8:0) => DG(20:0/8:0/0:0) + Phosphate; catalysed by Phosphatidate phosphatase LPIN1 (LPIN1)
5. Anteisotridecanoyl-CoA + DG(20:0/8:0/0:0) => Coenzyme A + TG(20:0/8:0/a-13:0); catalysed by Diacylglycerol O-acyltransferase 1 (DGAT1)

Linked pathways:
Glycolysis via Dihydroxyacetone phosphate

Proteins:
Glycerol-3-phosphate acyltransferase 1, mitochondrial (GPAM, Q9HCL2); Glycerol-3-phosphate dehydrogenase [NAD(+)], cytoplasmic (GPD1, P21695); 1-acyl-sn-glycerol-3-phosphate acyltransferase alpha (AGPAT1, Q99943); Diacylglycerol O-acyltransferase 1 (DGAT1, O75907); Phosphatidate phosphatase LPIN1 (LPIN1, Q14693)

Metabolites:
Anteisotridecanoyl-CoA; Coenzyme A; DG(20:0/8:0/0:0); Dihydroxyacetone phosphate; Eicosanoyl-CoA; Glycerol 3-phosphate; Hydrogen Ion; LPA(20:0/0:0); NAD; NADH; Octanoyl-CoA; PA(20:0/8:0); Phosphate; TG(20:0/8:0/a-13:0); Water

Summary:
A triglyceride (TG, triacylglycerol, TAG, or triacylglyceride) is an ester derived from glycerol and three fatty acids. Triglycerides are the main constituents of body fat in humans and other animals, as well as vegetable fat. They are also present in the blood to enable the bidirectional transference of adipose fat and blood glucose from the liver, and are a major component of human skin oils. (Wikipedia) De novo biosynthesis of triglycerides is also known as the phosphatidic acid pathway, and it is mainly associated with the liver and adipose tissue. All membrane-localized enzymes are coloured dark green in the image. First, dihydroxyacetone phosphate (or glycerone phosphate) from glycolysis is used by the cytosolic enzyme glycerol-3-phosphate dehydrogenase [NAD(+)] to synthesize sn-glycerol 3-phosphate. Second, the mitochondrial outer membrane enzyme glycerol-3-phosphate acyltransferase esterifies an acyl-group to the sn-1 position of sn-glycerol 3-phosphate to form 1-acyl-sn-glycerol 3-phosphate (lysophosphatidic acid or LPA). The next three steps are localized to the endoplasmic reticulum membrane. The enzyme 1-acyl-sn-glycerol-3-phosphate acyltransferase converts LPA into phosphatidic acid (1,2-diacyl-sn-glycerol 3-phosphate) by esterifying an acyl-group to the sn-2 position of the glycerol backbone. Next, magnesium-dependent phosphatidate phosphatase catalyzes the conversion of phosphatidic acid into diacylglycerol. Last, the enzyme diacylglycerol O-acyltransferase synthesizes triacylglycerol from diacylglycerol and a fatty acyl-CoA.

References:
PMID 18238778, PMID 21873652, PMID 16214399, PMID 8944226, PMID 24549054, PMID 7772607, PMID 14702039, PMID 17974005